Pathway: RNA degradation - Clostridium sp. OS1-26
KEGG pathway cloo03018
Organism: Clostridium sp. OS1-26 (Prokaryotes > Bacteria > Clostridia > Clostridium)
Genes are placed on KEGG's reference pathway by orthology. The organism may not use every step.
Only part of this genome's gene assignments is listed here.
Class: Genetic Information Processing > Folding, sorting and degradation

## Genes
- pfkA (RCG18_05390): 6-phosphofructokinase 1 [K00850; EC 2.7.1.11]
- recQ (RCG18_10340): ATP-dependent DNA helicase RecQ [K03654; EC 5.6.2.4]
- recQ (RCG18_22685): ATP-dependent DNA helicase RecQ [K03654; EC 5.6.2.4]
- hfq (RCG18_27810): host factor-I protein [K03666]
- groL (RCG18_04820): chaperonin GroEL [K04077; EC 5.6.1.7]
- rny (RCG18_28185): ribonucrease Y [K18682; EC 3.1.-.-]
